One subsystem of Lactobacillus gasseri CECT 5714 (Tjmoutinho/Lactobacillus), a genome-scale metabolic model of Lactobacillus gasseri CECT 5714: 3 reactions and 1 gene.
The model file names no subsystems; reactions are grouped by the subsystem or pathway that their identifiers have in BiGG, VMH, KEGG or MetaCyc, so a group may be only a fragment of its pathway.

1. rxn07875, EC 1.2.1.-, 1.2.1.86
   H2O + NAD + Geranial <-> NADH + 2 H+ + Geranic acid  (cytosol)
   Genes: 1185324_._3_._peg_._43

2. rxn07876, EC 1.2.1.-
   H2O + NAD + (R)-(+)-Citronellal <-> NADH + 2 H+ + Citronellate  (cytosol)
   Genes: 1185324_._3_._peg_._43

3. rxn07885, EC 1.2.1.-
   H2O + NAD + (S)-(-)-Citronellal <-> NADH + 2 H+ + Citronellate  (cytosol)
   Genes: 1185324_._3_._peg_._43

Subsystem: Geraniol degradation